One subsystem of KBase model GCF_000025085.1, a genome-scale metabolic model of Staphylococcus lugdunensis HKU09-01: 3 reactions and 4 genes.
The model file names no subsystems; reactions are grouped by the subsystem or pathway that their identifiers have in BiGG, VMH, KEGG or MetaCyc, so a group may be only a fragment of its pathway.

1. D-erythrose 4-phosphate:NAD+ oxidoreductase, EC 1.2.1.72
   H2O + NAD + D-Erythrose4-phosphate => NADH + 2 H+ + 4-Phosphoerythronate  (cytosol)
   Genes: SLGD_RS10075

2. O-Phospho-4-hydroxy-L-threonine phospho-lyase (adding water), EC 4.2.3.1
   H2O + 4-(Phosphonooxy)-threonine => Phosphate + 4-Hydroxy-L-threonine  (cytosol)
   Genes: SLGD_RS07660

3. Pyridoxal 5-phosphate synthase
   L-Glutamine + Glyceraldehyde3-phosphate + D-Ribulose5-phosphate => 3 H2O + Phosphate + Pyridoxal phosphate + L-Glutamate + H+  (cytosol)
   Genes: SLGD_RS11600 or SLGD_RS11605

Subsystem: Vitamin B6 metabolism